SRR9220660.asm1 (Gibbons-Lab/2021_microbiome_course_data): Nucleotides
Organism: an organism or community that the file does not name
7 reactions and 7 genes.
The model file names no subsystems; reactions are grouped by the subsystem or pathway that their identifiers have in BiGG, VMH, KEGG or MetaCyc, so a group may be only a fragment of its pathway.

1. Adenylate kinase (d form)
   DAMP + DATP ⇌ 2 DADP  (cytosol)
   Genes: k141_391_39
   MetaNetX MNXR95454

2. 3'-Phospho-5'-adenylyl sulfate 3'-phosphohydrolase, EC 3.1.3.7
   H2O + 3'-Phosphoadenylyl sulfate → Adenosine 5'-phosphosulfate + Phosphate  (cytosol)
   Genes: k141_170_12
   KEGG R00508; MetaNetX MNXR96322

3. Adenylate kinase
   CMP + CTP ⇌ 2 CDP  (cytosol)
   Genes: k141_391_39
   MetaNetX MNXR96876

4. Adenylate kinase
   CTP + DCMP ⇌ CDP + DCDP  (cytosol)
   Genes: k141_391_39
   MetaNetX MNXR97054

5. Nucleoside-diphosphatase (dUDP), EC 3.6.1.23
   DUDP + H2O → DUMP + H+ + Phosphate  (cytosol)
   Genes: k141_658_18
   MetaNetX MNXR101932

6. Nucleoside-diphosphate kinase (ATP dIDP), EC 2.7.4.6
   ATP + DIDP; 2'-deoxyinosine-5'-diphosphate(3-) ⇌ ADP + DITP(4-)  (cytosol)
   Genes: k141_10_71
   Rhea 30939, 30940; KEGG R03530; MetaNetX MNXR101934

7. Sulfate adenylyltransferase, EC 2.7.7.4
   ATP + H+ + Sulfate → Adenosine 5'-phosphosulfate + Diphosphate  (cytosol)
   Genes: k141_463_249 or (k141_463_247 and k141_463_248)
   Rhea 18133, 18134; KEGG R00529; MetaNetX MNXR104240